blankName (saracardoso/Metabolic_Models): Nicotinate and nicotinamide metabolism
Organism: Homo sapiens
32 reactions and 48 genes.

reaction | equation | compartment | EC | gene rule | PMID
MAR00712 | isocitrate + NADP+ => AKG + CO2 + NADPH | peroxisome | 1.1.1.42 | IDH1 or IDH2 | 15173171, 10521434 Closed in the default model.
MAR03992 | 2 ferricytochrome B5 + NADH => 2 ferrocytochrome B5 + H+ + NAD+ | cytosol | 1.6.2.2 | CYB5R4 or CYB5R3 or CYB5R1 or CYB5R2 or CYB5R5 | 2500149, 6841358, 7294831, 8143727 Closed in the default model.
MAR04228 | 3-hydroxyanthranilate + O2 => 2-amino-3-carboxymuconate semialdehyde + H+ | cytosol | 1.13.11.6 | HAAO | 12007609
MAR04263 | H2O + NAD+ => AMP + 2 H+ + nicotinamide D-ribonucleotide | cytosol | 3.6.1.22 | NUDT12 | -
MAR04259 | H2O + nicotinamide D-ribonucleotide => H+ + NH3 + nicotinate ribonucleotide | cytosol | 3.5.1.42 | - | 7021549 Closed in the default model.
MAR04252 | H2O + nicotinate ribonucleotide => nicotinate D-ribonucleoside + Pi | cytosol | 3.1.3.5 | ACP3 or NT5C2 or NT5C1A or NT5C3A or NT5C or NT5E or NT5C3B or RBAK or NT5C1B or NT5M or NT5C1B-RDH14 | 11690631, 17405878, 6284244, 7999131
MAR04253 | ATP + nicotinate D-ribonucleoside => ADP + H+ + nicotinate ribonucleotide | cytosol | - | NMRK2 or NMRK1 | -
MAR04254 | H+ + nicotinate + PRPP <=> nicotinate ribonucleotide + PPi | cytosol | 2.4.2.11 | NAPRT | 17604275
MAR04257 | ATP + H+ + nicotinate ribonucleotide <=> deamido-NAD + PPi | cytosol | 2.7.7.1, 2.7.7.18 | NMNAT2 or NMNAT3 or NMNAT1 | -
MAR04255 | deamido-NAD + H2O => AMP + 2 H+ + nicotinate ribonucleotide | cytosol | 3.6.1.22, 3.6.1.9 | NUDT12 or ENPP3 or ENPP1 | 11579996, 11946484 Closed in the default model.
MAR04260 | ATP + deamido-NAD + glutamine + H2O => AMP + glutamate + H+ + NAD+ + PPi | cytosol | 6.3.5.1 | NADSYN1 | 11947665, 12547821, 2107886
MAR04261 | ATP + deamido-NAD + NH3 => AMP + NAD+ + PPi | cytosol | 6.3.5.1 | NADSYN1 | -
MAR04662 | nicotinate D-ribonucleoside + Pi => H+ + nicotinate + ribose-1-phosphate | cytosol | 2.4.2.1 | PNP | 2301, 37803
MAR08791 | H+ + nicotinamide + ribose-1-phosphate <=> nicotinamide ribonucleoside + Pi | cytosol | 2.4.2.1 | PNP | -
MAR04265 | ATP + nicotinamide ribonucleoside => ADP + H+ + nicotinamide D-ribonucleotide | cytosol | 2.7.1.22 | NMRK2 or NMRK1 | -
MAR04262 | nicotinamide D-ribonucleotide + PPi <=> H+ + nicotinamide + PRPP | cytosol | 2.4.2.12 | NAMPT | 12555668, 1443581, 14612543, 4344987, 6176238
MAR07676 | nicotinamide + SAM => 1-methylnicotinamide + SAH | cytosol | 2.1.1.1 | NNMT | -
MAR04251 | 2 H+ + PRPP + quinolinate => CO2 + nicotinate ribonucleotide + PPi | cytosol | 2.4.2.19 | QPRT | 17868694
MAR04264 | H2O + nicotinamide D-ribonucleotide => nicotinamide ribonucleoside + Pi | cytosol | 3.1.3.5 | ACP3 or NT5C2 or NT5C1A or NT5C3A or NT5C or NT5E or NT5C3B or NT5C1B or NT5M or NT5C1B-RDH14 | - Closed in the default model.
MAR01542: Nicotinamide-Nucleotide Adenylyltransferase | ATP + H+ + nicotinamide D-ribonucleotide => NAD+ + PPi | cytosol | 2.7.4.6 | NMNAT2 or NMNAT3 | - Closed in the default model.
MAR04267 | ATP + H+ + nicotinamide D-ribonucleotide => NAD+ + PPi | mitochondria | 2.7.7.1 | NMNAT2 or NMNAT3 or NMNAT1 | - Closed in the default model.
MAR04269 | ATP + NAD+ => ADP + H+ + NADP+ | cytosol | 2.7.1.23 | NADK or NADK2 | 11594753
MAR04270 | H2O + NADP+ => NAD+ + Pi | cytosol | 3.1.3.2 | ACP3 or ACP5 or ACP4 or ACP1 or PXYLP1 or ACP6 or ACP7 | - Closed in the default model.
MAR04276 | ATP + H+ + nicotinate ribonucleotide => deamido-NAD + PPi | nucleus | 2.7.7.1 | NMNAT1 | - Closed in the default model.
MAR04278 | ATP + deamido-NAD + NH3 => AMP + NAD+ + PPi | nucleus | 6.3.5.1 | NADSYN1 | -
MAR07142 | H2O + NAD+ => ADP-ribose + H+ + nicotinamide | extracellular | 3.2.2.5 | CD38 or BST1 | - Closed in the default model.
MAR07143 | H2O + NAD+ => ADP-ribose + H+ + nicotinamide | cytosol | 3.2.2.5 | CD38 or BST1 | - Closed in the default model.
MAR07623 | [protein]-L-arginine + NAD+ => [protein]-omega-N-(ADP-D-ribosyl)-L-arginine + H+ + nicotinamide | cytosol | 2.4.2.31 | SIRT6 or ART4 or ART1 or ART3 or ART5 | - Closed in the default model.
MAR07625 | [protein]-L-arginine + H2O + NAD+ => [protein] + H+ + N(omega)-(ADP-D-ribosyl)-L-arginine + nicotinamide | cytosol | 2.4.2.31 | SIRT6 or ART4 or ART1 or ART3 or ART5 | - Closed in the default model.
MAR07627 | H2O + NADP+ => ADP-ribose-2-phosphate + H+ + nicotinamide | cytosol | 3.2.2.5 | CD38 or BST1 | - Closed in the default model.
MAR08788 | H2O + NADP+ => ADP-ribose-2-phosphate + H+ + nicotinamide | extracellular | 3.2.2.5 | CD38 or BST1 | -
MAR08790 | ATP + H+ + nicotinamide D-ribonucleotide => NAD+ + PPi | nucleus | 2.7.7.1 | NMNAT1 | - Closed in the default model.

Genes: IDH1, IDH2, CYB5R4, CYB5R3, CYB5R1, CYB5R2, CYB5R5, HAAO, QPRT, ACP3, NT5C2, NT5C1A, NT5C3A, NT5C, NT5E, NT5C3B, RBAK, NT5C1B, NT5M, NT5C1B-RDH14, NMRK2, NMRK1, NAPRT, NUDT12, ENPP3, ENPP1, NMNAT2, NMNAT3, NMNAT1, NADSYN1, NAMPT, NADK, NADK2, ACP5, ACP4, ACP1, PXYLP1, ACP6, ACP7, PNP, CD38, BST1, SIRT6, ART4, ART1, ART3, ART5, NNMT